Inositol phosphate metabolism in Pseudomonas aeruginosa PAO1
Subsystem of reference_database_600 (csiro/PLUM), a genome-scale metabolic model of Pseudomonas aeruginosa PAO1. It holds 3 reactions.
The model file names no subsystems; reactions are grouped by the subsystem or pathway that their identifiers have in BiGG, VMH, KEGG or MetaCyc, so a group may be only a fragment of its pathway.

- 1-Phosphatidyl-1D-myo-inositol 4,5-bisphosphate(20:5(5Z,8Z,11Z,14Z,17Z)/20:5(5Z,8Z,11Z,14Z,17Z)) + H2O → 1D myo Inositol 1 4 5 trisphosphate C6H9O15P3 + 1,2-Diacyl-sn-glycerol(20:5(5Z,8Z,11Z,14Z,17Z)/20:5(5Z,8Z,11Z,14Z,17Z)) + H+ in the cytosol. Phosphatidylinositol specific phospholipase C (20:5(5Z,8Z,11Z,14Z,17Z)/20:5(5Z,8Z,11Z,14Z,17Z)), no gene assigned.
- 1D-myo-Inositol 4-phosphate + ATP → 1D-myo-Inositol 3,4-bisphosphate + ADP + H+ in the cytosol. Phosphatidylinositol-4-phosphate 3-kinase, no gene assigned.
- Phosphatidylinositol(20:5(5Z,8Z,11Z,14Z,17Z)/16:0) + ATP → 1-Phosphatidyl-1D-myo-inositol 4-phosphate(20:5(5Z,8Z,11Z,14Z,17Z)/16:0) + ADP + H+ in the cytosol. Phosphatidylinositol 4-kinase (20:5(5Z,8Z,11Z,14Z,17Z)/16:0), no gene assigned.